Microbial metabolism in diverse environments - Helicobacter pylori B8
KEGG pathway hpl01120
Organism: Helicobacter pylori B8 (Prokaryotes > Bacteria > Campylobacterota > Helicobacter)
Derived from the reference map by orthology, which does not show that the pathway is active here.
Class: Pathway map

[Entner-Doudoroff pathway, glucose-6P => glyceraldehyde-3P + pyruvate (module M00008, complete in this genome)]
1) beta-D-Glucose 6-phosphate <=> D-Glucono-1,5-lactone 6-phosphate. beta-D-Glucose 6-phosphate + NADP+ <=> D-Glucono-1,5-lactone 6-phosphate + NADPH + H+ (R02736, EC 1.1.1.363, 1.1.1.49). Catalysed by glucose-6-phosphate 1-dehydrogenase: zwf (HPB8_403).
2) D-Glucono-1,5-lactone 6-phosphate <=> 6-Phospho-D-gluconate. D-Glucono-1,5-lactone 6-phosphate + H2O <=> 6-Phospho-D-gluconate (R02035, EC 3.1.1.31). Catalysed by 6-phosphogluconolactonase: devB (HPB8_402).
3) 6-Phospho-D-gluconate <=> 2-Dehydro-3-deoxy-6-phospho-D-gluconate. 6-Phospho-D-gluconate <=> 2-Dehydro-3-deoxy-6-phospho-D-gluconate + H2O (R02036, EC 4.2.1.12). Catalysed by phosphogluconate dehydratase: HPB8_404.
4) 2-Dehydro-3-deoxy-6-phospho-D-gluconate <=> D-Glyceraldehyde 3-phosphate + Pyruvate (R05605, EC 4.1.2.14). Catalysed by 2-dehydro-3-deoxyphosphogluconate aldolase / (4S)-4-hydroxy-2-oxoglutarate aldolase: eda (HPB8_405).

[Reductive pentose phosphate cycle (Calvin cycle) (module M00165, partly present)]
1) CO2 + D-Ribulose 1,5-bisphosphate <=> 3-Phospho-D-glycerate. Reaction R00024. No gene is listed for this step.
2) 3-Phospho-D-glycerate <=> 3-Phospho-D-glyceroyl phosphate. ATP + 3-Phospho-D-glycerate <=> ADP + 3-Phospho-D-glyceroyl phosphate (R01512, EC 2.7.2.3). Catalysed by phosphoglycerate kinase: pgk (HPB8_134).
3) 3-Phospho-D-glyceroyl phosphate <=> D-Glyceraldehyde 3-phosphate. D-Glyceraldehyde 3-phosphate + Orthophosphate + NAD+ <=> 3-Phospho-D-glyceroyl phosphate + NADH + H+ (R01061, EC 1.2.1.12). Catalysed by glyceraldehyde 3-phosphate dehydrogenase (phosphorylating): gapA (HPB8_133), gap (HPB8_628).
4) D-Glyceraldehyde 3-phosphate <=> Glycerone phosphate (R01015, EC 5.3.1.1). Catalysed by triosephosphate isomerase (TIM): tpiA (HPB8_1373).
5) D-Glyceraldehyde 3-phosphate + Glycerone phosphate <=> D-Fructose 1,6-bisphosphate. D-Fructose 1,6-bisphosphate <=> Glycerone phosphate + D-Glyceraldehyde 3-phosphate (R01068, EC 4.1.2.13). Catalysed by fructose-bisphosphate aldolase, class II: fbaA (HPB8_1390).
6) D-Fructose 1,6-bisphosphate <=> D-Fructose 6-phosphate. D-Fructose 1,6-bisphosphate + H2O <=> D-Fructose 6-phosphate + Orthophosphate (R00762, EC 3.1.3.11). Catalysed by fructose-1,6-bisphosphatase I: fbp (HPB8_1688).
7) D-Fructose 6-phosphate + D-Glyceraldehyde 3-phosphate <=> D-Erythrose 4-phosphate + D-Xylulose 5-phosphate (R01067, EC 2.2.1.1). Catalysed by transketolase: tktA (HPB8_1207).
8) D-Erythrose 4-phosphate + Glycerone phosphate <=> Sedoheptulose 1,7-bisphosphate. Sedoheptulose 1,7-bisphosphate <=> Glycerone phosphate + D-Erythrose 4-phosphate (R01829, EC 4.1.2.13). Catalysed by fructose-bisphosphate aldolase, class II: fbaA.
9) From the product of step 7: D-Erythrose 4-phosphate + D-Fructose 6-phosphate <=> Sedoheptulose 7-phosphate + D-Glyceraldehyde 3-phosphate. Sedoheptulose 7-phosphate + D-Glyceraldehyde 3-phosphate <=> D-Erythrose 4-phosphate + D-Fructose 6-phosphate (R08575, EC 2.2.1.2). Catalysed by transaldolase: tal (HPB8_35).
10) From the product of step 8: Sedoheptulose 1,7-bisphosphate <=> Sedoheptulose 7-phosphate. Reaction R01845. No gene is listed for this step.
11) Sedoheptulose 7-phosphate + D-Glyceraldehyde 3-phosphate <=> D-Ribose 5-phosphate + D-Xylulose 5-phosphate (R01641, EC 2.2.1.1). Catalysed by transketolase: tktA.
12) D-Ribose 5-phosphate <=> D-Ribulose 5-phosphate (R01056, EC 5.3.1.6). Catalysed by ribose 5-phosphate isomerase B: rpiB (HPB8_770).
13) From the product of step 11: D-Xylulose 5-phosphate <=> D-Ribulose 5-phosphate. Reaction R01529. No gene is listed for this step.
14) D-Ribulose 5-phosphate <=> D-Ribulose 1,5-bisphosphate. Reaction R01523. No gene is listed for this step.

[Pentose phosphate pathway (Pentose phosphate cycle) (module M00004, partly present)]
1) beta-D-Glucose 6-phosphate <=> D-Glucono-1,5-lactone 6-phosphate. Reaction R02736 (zwf), as in step 1 of module M00008. Alternatively: beta-D-Glucose 6-phosphate + NAD+ <=> D-Glucono-1,5-lactone 6-phosphate + NADH + H+ (R10907, EC 1.1.1.363). Catalysed by glucose-6-phosphate 1-dehydrogenase: zwf.
2) D-Glucono-1,5-lactone 6-phosphate <=> 6-Phospho-D-gluconate. Reaction R02035 (devB), as in step 2 of module M00008.
3) 6-Phospho-D-gluconate <=> D-Ribulose 5-phosphate. Reaction R01528 or R10221. No gene is listed for this step.
4) D-Ribulose 5-phosphate <=> D-Xylulose 5-phosphate. Reaction R01529. No gene is listed for this step.
5) From the product of step 3: D-Ribulose 5-phosphate <=> D-Ribose 5-phosphate. Reaction R01056 (rpiB), as in step 12 of module M00165.
6) D-Ribose 5-phosphate + D-Xylulose 5-phosphate <=> Sedoheptulose 7-phosphate + D-Glyceraldehyde 3-phosphate. Reaction R01641 (tktA), as in step 11 of module M00165.
7) Sedoheptulose 7-phosphate + D-Glyceraldehyde 3-phosphate <=> D-Erythrose 4-phosphate + D-Fructose 6-phosphate. Reaction R08575 (tal), as in step 9 of module M00165.
8) D-Erythrose 4-phosphate + D-Xylulose 5-phosphate <=> D-Fructose 6-phosphate + D-Glyceraldehyde 3-phosphate. Reaction R01067 (tktA), as in step 7 of module M00165.
9) D-Fructose 6-phosphate <=> alpha-D-Glucose 6-phosphate. alpha-D-Glucose 6-phosphate <=> D-Fructose 6-phosphate (R13199, EC 5.3.1.9). Catalysed by glucose-6-phosphate isomerase: pgi (HPB8_331).
10) alpha-D-Glucose 6-phosphate <=> beta-D-Glucose 6-phosphate (R02739, EC 5.3.1.9). Catalysed by glucose-6-phosphate isomerase: pgi.

[Reductive citrate cycle (Arnon-Buchanan cycle) (module M00173, partly present)]
1) Acetyl-CoA <=> Pyruvate. 2 Reduced ferredoxin + Acetyl-CoA + CO2 + 2 H+ <=> 2 Oxidized ferredoxin + Pyruvate + CoA (R01196, EC 1.2.7.1, 1.2.7.11). Catalysed by pyruvate ferredoxin oxidoreductase alpha subunit: porA (HPB8_394); pyruvate ferredoxin oxidoreductase beta subunit: porB (HPB8_393); pyruvate ferredoxin oxidoreductase delta subunit: porD (HPB8_395); pyruvate ferredoxin oxidoreductase gamma subunit: porG (HPB8_396); 2-oxoglutarate/2-oxoacid ferredoxin oxidoreductase subunit alpha: oorA (HPB8_787); 2-oxoglutarate/2-oxoacid ferredoxin oxidoreductase subunit beta: oorB (HPB8_788). Alternatively: Pyruvate + CoA + Oxidized flavodoxin <=> Acetyl-CoA + CO2 + Reduced flavodoxin (R10866, EC 1.2.8.1). Catalysed by pyruvate synthase (flavodoxin) subunit B: porB; pyruvate synthase (flavodoxin) subunit C: porG; pyruvate synthase (flavodoxin) subunit D: porD.
2) Pyruvate <=> Phosphoenolpyruvate. ATP + Pyruvate + H2O <=> AMP + Phosphoenolpyruvate + Orthophosphate (R00199, EC 2.7.9.2). Catalysed by pyruvate, water dikinase: ppsA (HPB8_1446).
3) Phosphoenolpyruvate <=> Oxaloacetate. Reaction R00345. No gene is listed for this step.
4) Oxaloacetate <=> (S)-Malate. Reaction R00342. No gene is listed for this step.
5) (S)-Malate <=> Fumarate. (S)-Malate <=> Fumarate + H2O (R01082, EC 4.2.1.2). Catalysed by fumarate hydratase, class II: fumC (HPB8_154).
6) Fumarate <=> Succinate. Quinone + Succinate <=> Hydroquinone + Fumarate (R02164, EC 1.3.5.1). Catalysed by succinate dehydrogenase flavoprotein subunit: frdA (HPB8_1375); succinate dehydrogenase iron-sulfur subunit: frdB (HPB8_1376); succinate dehydrogenase subunit C: frdC (HPB8_1374).
7) Succinate <=> Succinyl-CoA. Reaction R00405. No gene is listed for this step.
8) Succinyl-CoA <=> 2-Oxoglutarate. 2 Reduced ferredoxin + Succinyl-CoA + CO2 + 2 H+ <=> 2 Oxidized ferredoxin + 2-Oxoglutarate + CoA (R01197, EC 1.2.7.11, 1.2.7.3). Catalysed by 2-oxoglutarate/2-oxoacid ferredoxin oxidoreductase subunit alpha: oorA; 2-oxoglutarate/2-oxoacid ferredoxin oxidoreductase subunit beta: oorB; 2-oxoglutarate ferredoxin oxidoreductase subunit delta: oorD (HPB8_786); 2-oxoglutarate ferredoxin oxidoreductase subunit gamma: oorC (HPB8_789).
9) 2-Oxoglutarate <=> Isocitrate. Isocitrate + NADP+ <=> 2-Oxoglutarate + CO2 + NADPH + H+ (R00267, EC 1.1.1.42). Catalysed by isocitrate dehydrogenase: icd (HPB8_1597).
10) Isocitrate <=> cis-Aconitate. Isocitrate <=> cis-Aconitate + H2O (R01900, EC 4.2.1.3). Catalysed by aconitate hydratase 2 / 2-methylisocitrate dehydratase: acnB (HPB8_988).
11) cis-Aconitate <=> Citrate. Citrate <=> cis-Aconitate + H2O (R01325, EC 4.2.1.3). Catalysed by aconitate hydratase 2 / 2-methylisocitrate dehydratase: acnB.
12) Citrate <=> (3S)-Citryl-CoA. Reaction R01322. No gene is listed for this step.
13) (3S)-Citryl-CoA <=> Oxaloacetate + Acetyl-CoA. Reaction R00354. No gene is listed for this step.

[Further reactions]
  Acetyl-CoA <=> Malonyl-CoA. ATP + Acetyl-CoA + HCO3- <=> ADP + Orthophosphate + Malonyl-CoA (R00742, EC 6.4.1.2). Catalysed by acetyl-CoA carboxylase, biotin carboxylase subunit: accC (HPB8_418); acetyl-CoA carboxylase carboxyl transferase subunit alpha: accA (HPB8_753); acetyl-CoA carboxylase carboxyl transferase subunit beta: accD (HPB8_596); acetyl-CoA carboxylase biotin carboxyl carrier protein: accB (HPB8_419).
  Acetoacetyl-CoA <=> Acetyl-CoA. 2 Acetyl-CoA <=> CoA + Acetoacetyl-CoA (R00238, EC 2.3.1.9). Catalysed by acetyl-CoA C-acetyltransferase: atoB (HPB8_890).
  2-Hydroxymuconate <=> gamma-Oxalocrotonate (R03966, EC 5.3.2.6). Catalysed by 4-oxalocrotonate tautomerase: dmpI (HPB8_625).
  2-Hydroxy-5-methyl-cis,cis-muconate <=> 2-Oxo-5-methyl-cis-muconate (R05389, EC 5.3.2.6). Catalysed by 4-oxalocrotonate tautomerase: dmpI.
  Oxaloacetate + Acetyl-CoA <=> Citrate. Citrate + CoA <=> Acetyl-CoA + H2O + Oxaloacetate (R00351, EC 2.3.3.1). Catalysed by citrate synthase: gltA (HPB8_1598).
  Isocitrate <=> Oxalosuccinate. Isocitrate + NADP+ <=> Oxalosuccinate + NADPH + H+ (R01899, EC 1.1.1.42). Catalysed by isocitrate dehydrogenase: icd.
  Oxalosuccinate <=> 2-Oxoglutarate. Oxalosuccinate <=> 2-Oxoglutarate + CO2 (R00268, EC 1.1.1.42). Catalysed by isocitrate dehydrogenase: icd.
  2-Oxoglutarate <=> L-Glutamate. L-Glutamate + NADP+ + H2O <=> 2-Oxoglutarate + Ammonia + NADPH + H+ (R00248, EC 1.4.1.4). Catalysed by glutamate dehydrogenase (NADP+): gdhA (HPB8_429).
  Glycine <=> L-Serine. 5,10-Methylenetetrahydrofolate + Glycine + H2O <=> Tetrahydrofolate + L-Serine (R00945, EC 2.1.2.1). Catalysed by glycine hydroxymethyltransferase: glyA (HPB8_1383).
  2-Phospho-D-glycerate <=> Phosphoenolpyruvate. 2-Phospho-D-glycerate <=> Phosphoenolpyruvate + H2O (R00658, EC 4.2.1.11). Catalysed by enolase 1/2/3: eno (HPB8_1411).
  Acetyl phosphate <=> Acetyl-CoA. Acetyl-CoA + Orthophosphate <=> CoA + Acetyl phosphate (R00230, EC 2.3.1.8). Catalysed by phosphate acetyltransferase: pta (HPB8_647).
  Acetate <=> Acetyl-CoA. ATP + Acetate + CoA <=> AMP + Diphosphate + Acetyl-CoA (R00235, EC 6.2.1.1). Catalysed by acetyl-CoA synthetase: acsA (HPB8_1163).
  10-Formyltetrahydrofolate <=> 5,10-Methenyltetrahydrofolate. 5,10-Methenyltetrahydrofolate + H2O <=> 10-Formyltetrahydrofolate + H+ (R01655, EC 3.5.4.9). Catalysed by methylenetetrahydrofolate dehydrogenase (NADP+) / methenyltetrahydrofolate cyclohydrolase: folD (HPB8_773).
  5,10-Methenyltetrahydrofolate <=> 5,10-Methylenetetrahydrofolate. 5,10-Methylenetetrahydrofolate + NADP+ <=> 5,10-Methenyltetrahydrofolate + NADPH (R01220, EC 1.5.1.5). Catalysed by methylenetetrahydrofolate dehydrogenase (NADP+) / methenyltetrahydrofolate cyclohydrolase: folD.
  L-Aspartate <=> 4-Phospho-L-aspartate. ATP + L-Aspartate <=> ADP + 4-Phospho-L-aspartate (R00480, EC 2.7.2.4). Catalysed by aspartate kinase: lysC (HPB8_256).
  4-Phospho-L-aspartate <=> L-Aspartate 4-semialdehyde. L-Aspartate 4-semialdehyde + Orthophosphate + NADP+ <=> 4-Phospho-L-aspartate + NADPH + H+ (R02291, EC 1.2.1.11). Catalysed by aspartate-semialdehyde dehydrogenase: asd (HPB8_302).
  (Z)-But-2-ene-1,2,3-tricarboxylate <=> (2S,3R)-3-Hydroxybutane-1,2,3-tricarboxylate. (2S,3R)-3-Hydroxybutane-1,2,3-tricarboxylate <=> (Z)-But-2-ene-1,2,3-tricarboxylate + H2O (R04425, EC 4.2.1.99). Catalysed by aconitate hydratase 2 / 2-methylisocitrate dehydratase: acnB.
  (S)-Malate <=> Oxaloacetate. (S)-Malate + Quinone <=> Oxaloacetate + Hydroquinone (R00361, EC 1.1.5.4). Catalysed by malate dehydrogenase (quinone): mqo (HPB8_1479).
  Glycolate <=> Glyoxylate. Glycolate + Oxygen <=> Glyoxylate + Hydrogen peroxide (R00475, EC 1.1.3.15). Catalysed by glycolate dehydrogenase FAD-linked subunit: glcD1 (HPB8_693).
  Glycolate <=> Glyoxylate. Glycolate + Acceptor <=> Glyoxylate + Reduced acceptor (R00476, EC 1.1.99.14). Catalysed by glycolate dehydrogenase FAD-linked subunit: glcD1.
  L-Glutamate <=> L-Glutamyl-tRNA(Glu). tRNA(Glu) + L-Glutamate + ATP <=> L-Glutamyl-tRNA(Glu) + Diphosphate + AMP (R05578, EC 6.1.1.17). Catalysed by glutamyl-tRNA synthetase: gltX3 (HPB8_1106), gltX1 (HPB8_845).
  L-Glutamyl-tRNA(Glu) <=> (S)-4-Amino-5-oxopentanoate. L-Glutamyl-tRNA(Glu) + NADPH + H+ <=> (S)-4-Amino-5-oxopentanoate + tRNA(Glu) + NADP+ (R04109, EC 1.2.1.70). Catalysed by glutamyl-tRNA reductase: hemA (HPB8_1324).
  (S)-4-Amino-5-oxopentanoate <=> 5-Aminolevulinate. 5-Aminolevulinate <=> (S)-4-Amino-5-oxopentanoate (R02272, EC 5.4.3.8). Catalysed by glutamate-1-semialdehyde 2,1-aminomutase: hemL (HPB8_1256).
  5-Aminolevulinate <=> Porphobilinogen. 2 5-Aminolevulinate <=> Porphobilinogen + 2 H2O (R00036, EC 4.2.1.24). Catalysed by porphobilinogen synthase: hemB (HPB8_1402).
  Porphobilinogen <=> Hydroxymethylbilane. 4 Porphobilinogen + H2O <=> Hydroxymethylbilane + 4 Ammonia (R00084, EC 2.5.1.61). Catalysed by hydroxymethylbilane synthase: hemC (HPB8_1326).
  Hydroxymethylbilane <=> Uroporphyrinogen III. Hydroxymethylbilane <=> Uroporphyrinogen III + H2O (R03165, EC 4.2.1.75). Catalysed by uroporphyrinogen-III synthase: hemD (HPB8_261).
  3-Phospho-D-glycerate <=> 3-Phosphonooxypyruvate. 3-Phospho-D-glycerate + NAD+ <=> 3-Phosphonooxypyruvate + NADH + H+ (R01513, EC 1.1.1.95). Catalysed by D-3-phosphoglycerate dehydrogenase / 2-oxoglutarate reductase: serA (HPB8_448).
  D-Ribose 5-phosphate <=> 5-Phospho-alpha-D-ribose 1-diphosphate. ATP + D-Ribose 5-phosphate <=> AMP + 5-Phospho-alpha-D-ribose 1-diphosphate (R01049, EC 2.7.6.1). Catalysed by ribose-phosphate pyrophosphokinase: prsA (HPB8_949).
  L-Serine <=> O-Acetyl-L-serine. L-Serine + Acetyl-CoA <=> O-Acetyl-L-serine + CoA (R00586, EC 2.3.1.30). Catalysed by serine O-acetyltransferase: cysE (HPB8_278).
  Hydrogen sulfide + O-Acetyl-L-serine <=> Acetate + L-Cysteine. O-Acetyl-L-serine + Hydrogen sulfide <=> L-Cysteine + Acetate (R00897, EC 2.5.1.47). Catalysed by cysteine synthase: cysM (HPB8_1458).
  L-Serine <=> 5,10-Methylenetetrahydromethanopterin. L-Serine + 5,6,7,8-Tetrahydromethanopterin <=> 5,10-Methylenetetrahydromethanopterin + Glycine + H2O (R09099, EC 2.1.2.1). Catalysed by glycine hydroxymethyltransferase: glyA.
  2-Phospho-D-glycerate <=> 3-Phospho-D-glycerate (R01518, EC 5.4.2.12). Catalysed by 2,3-bisphosphoglycerate-independent phosphoglycerate mutase: pgm (HPB8_572).
  alpha-D-Glucose 6-phosphate <=> beta-D-Fructose 6-phosphate (R02740, EC 5.3.1.9). Catalysed by glucose-6-phosphate isomerase: pgi.
  4-Hydroxybenzoate <=> Phenol. 4-Hydroxybenzoate <=> Phenol + CO2 (R01238, EC 4.1.1.61). Catalysed by flavin prenyltransferase: ubiD1 (HPB8_54).
  L-Aspartate 4-semialdehyde <=> (2S,4S)-4-Hydroxy-2,3,4,5-tetrahydrodipicolinate. L-Aspartate 4-semialdehyde + Pyruvate <=> (2S,4S)-4-Hydroxy-2,3,4,5-tetrahydrodipicolinate + H2O (R10147, EC 4.3.3.7). Catalysed by 4-hydroxy-tetrahydrodipicolinate synthase: dapA (HPB8_1129).
  Urea <=> HCO3- + Ammonia. Urea + 2 H2O <=> HCO3- + 2 Ammonia (R13420, EC 3.5.1.5). Catalysed by urease subunit alpha: ureC (HPB8_1493); urease subunit gamma/beta: ureA (HPB8_1492).
  Ammonia <=> L-Glutamine. ATP + L-Glutamate + Ammonia <=> ADP + Orthophosphate + L-Glutamine (R00253, EC 6.3.1.2). Catalysed by glutamine synthetase: glnA (HPB8_728).
  Acrylic acid <=> Acrylamide. Acrylic acid + Ammonia <=> Acrylamide + H2O (R05551, EC 3.5.1.4). Catalysed by amidase: aimE3 (HPB8_1268).
  D-Glucose 1-phosphate <=> UDP-glucose. UTP + D-Glucose 1-phosphate <=> Diphosphate + UDP-glucose (R00289, EC 2.7.7.9). Catalysed by UTP--glucose-1-phosphate uridylyltransferase: galU (HPB8_848).
  O-Phospho-L-serine <=> L-Serine. O-Phospho-L-serine + H2O <=> L-Serine + Orthophosphate (R00582, EC 3.1.3.3). Catalysed by phosphoserine phosphatase: serB (HPB8_855).
  Ethanol <=> Acetaldehyde. Ethanol + NADP+ <=> Acetaldehyde + NADPH + H+ (R00746, EC 1.1.1.2). Catalysed by alcohol dehydrogenase (NADP+): adh (HPB8_400).
  D-Fructose 1-phosphate <=> Glycerone phosphate. D-Fructose 1-phosphate <=> Glycerone phosphate + D-Glyceraldehyde (R02568, EC 4.1.2.13). Catalysed by fructose-bisphosphate aldolase, class II: fbaA.
  beta-D-Glucose <=> beta-D-Glucose 6-phosphate. ATP + beta-D-Glucose <=> ADP + beta-D-Glucose 6-phosphate (R01600, EC 2.7.1.2). Catalysed by glucokinase: glk (HPB8_401).
  alpha-D-Glucose <=> alpha-D-Glucose 6-phosphate. ATP + alpha-D-Glucose <=> ADP + alpha-D-Glucose 6-phosphate (R01786, EC 2.7.1.2). Catalysed by glucokinase: glk.
  D-Glucose 1-phosphate <=> alpha-D-Glucose 6-phosphate (R00959, EC 5.4.2.2). Catalysed by phosphomannomutase / phosphoglucomutase: algC (HPB8_205).
  L-Homoserine <=> O-Phospho-L-homoserine. ATP + L-Homoserine <=> ADP + O-Phospho-L-homoserine (R01771, EC 2.7.1.39). Catalysed by homoserine kinase: thrB (HPB8_1169).
  O-Phospho-L-homoserine <=> L-Threonine. O-Phospho-L-homoserine + H2O <=> L-Threonine + Orthophosphate (R01466, EC 4.2.3.1). Catalysed by threonine synthase: thrC (HPB8_1468).
  L-Homoserine <=> L-Aspartate 4-semialdehyde. L-Homoserine + NAD+ <=> L-Aspartate 4-semialdehyde + NADH + H+ (R01773, EC 1.1.1.3). Catalysed by homoserine dehydrogenase: thrA (HPB8_1031).
  L-Homoserine <=> L-Aspartate 4-semialdehyde. L-Homoserine + NADP+ <=> L-Aspartate 4-semialdehyde + NADPH + H+ (R01775, EC 1.1.1.3). Catalysed by homoserine dehydrogenase: thrA.
  Trimethylamine N-oxide <=> Trimethylamine. Trimethylamine + 2 Ferricytochrome c + H2O <=> Trimethylamine N-oxide + 2 Ferrocytochrome c + 2 H+ (R02560, EC 1.7.2.3). Catalysed by trimethylamine-N-oxide reductase (cytochrome c): torZ (HPB8_459).
  N-Succinyl-LL-2,6-diaminoheptanedioate <=> LL-2,6-Diaminoheptanedioate. N-Succinyl-LL-2,6-diaminoheptanedioate + H2O <=> Succinate + LL-2,6-Diaminoheptanedioate (R02734, EC 3.5.1.18). Catalysed by succinyl-diaminopimelate desuccinylase: dapE (HPB8_1353).
  LL-2,6-Diaminoheptanedioate <=> meso-2,6-Diaminoheptanedioate (R02735, EC 5.1.1.7). Catalysed by diaminopimelate epimerase: dapF (HPB8_762).
  meso-2,6-Diaminoheptanedioate <=> L-Lysine. meso-2,6-Diaminoheptanedioate <=> L-Lysine + CO2 (R00451, EC 4.1.1.20). Catalysed by diaminopimelate decarboxylase: lysA (HPB8_1272).
  L-Fuculose 1-phosphate <=> (S)-Lactaldehyde + Glycerone phosphate. L-Fuculose 1-phosphate <=> Glycerone phosphate + (S)-Lactaldehyde (R02262, EC 4.1.2.17). Catalysed by L-fuculose-phosphate aldolase: fucA (HPB8_1453).
  D-Allose 6-phosphate <=> D-Allulose 6-phosphate (R09030, EC 5.3.1.6). Catalysed by ribose 5-phosphate isomerase B: rpiB.
  2,3,4,5-Tetrahydrodipicolinate <=> (2S,4S)-4-Hydroxy-2,3,4,5-tetrahydrodipicolinate. 2,3,4,5-Tetrahydrodipicolinate + NAD+ + H2O <=> (2S,4S)-4-Hydroxy-2,3,4,5-tetrahydrodipicolinate + NADH + H+ (R04198, EC 1.17.1.8). Catalysed by 4-hydroxy-tetrahydrodipicolinate reductase: dapB (HPB8_694).
  2,3,4,5-Tetrahydrodipicolinate <=> (2S,4S)-4-Hydroxy-2,3,4,5-tetrahydrodipicolinate. 2,3,4,5-Tetrahydrodipicolinate + NADP+ + H2O <=> (2S,4S)-4-Hydroxy-2,3,4,5-tetrahydrodipicolinate + NADPH + H+ (R04199, EC 1.17.1.8). Catalysed by 4-hydroxy-tetrahydrodipicolinate reductase: dapB.
  2,3,4,5-Tetrahydrodipicolinate <=> N-Succinyl-2-L-amino-6-oxoheptanedioate. Succinyl-CoA + 2,3,4,5-Tetrahydrodipicolinate + H2O <=> CoA + N-Succinyl-2-L-amino-6-oxoheptanedioate (R04365, EC 2.3.1.117). Catalysed by 2,3,4,5-tetrahydropyridine-2,6-dicarboxylate N-succinyltransferase: dapD (HPB8_825).
  2-Phenylacetamide <=> Phenylacetic acid. 2-Phenylacetamide + H2O <=> Phenylacetic acid + Ammonia (R02540, EC 3.5.1.4). Catalysed by amidase: aimE3.
  Benzamide <=> Benzoate. Benzamide + H2O <=> Benzoate + Ammonia (R05590, EC 3.5.1.4). Catalysed by amidase: aimE3.
  2,4-Diamino-6-nitrotoluene <=> 2,4-Diamino-6-hydroxylaminotoluene (R08034, EC 1.2.7.1). Catalysed by pyruvate ferredoxin oxidoreductase alpha subunit: porA; pyruvate ferredoxin oxidoreductase beta subunit: porB; pyruvate ferredoxin oxidoreductase delta subunit: porD; pyruvate ferredoxin oxidoreductase gamma subunit: porG.

[Modules complete in this genome]
  Entner-Doudoroff pathway, glucose-6P => glyceraldehyde-3P + pyruvate (M00008)

[Related pathways]
  Glycolysis / Gluconeogenesis; Citrate cycle (TCA cycle); Pentose phosphate pathway; Fructose and mannose metabolism; Purine metabolism; Glycine, serine and threonine metabolism; Lysine biosynthesis; Phenylalanine metabolism; Benzoate degradation; Pyruvate metabolism; Aminobenzoate degradation; Glyoxylate and dicarboxylate metabolism; Styrene degradation; Methane metabolism; Carbon fixation by Calvin cycle; Other carbon fixation pathways; Vitamin B6 metabolism; Nicotinate and nicotinamide metabolism; Nitrogen metabolism; Sulfur metabolism
